# Bacterial secretion system - Salmonella enterica subsp. enterica serovar Typhimurium 14028S
KEGG pathway seo03070
Organism: Salmonella enterica subsp. enterica serovar Typhimurium 14028S (Prokaryotes > Bacteria > Enterobacteria > Salmonella)
Genes are placed on KEGG's reference pathway by orthology. The organism may not use every step.
Class: Environmental Information Processing > Membrane transport

Gram-negative bacteria secrete a wide range of proteins whose functions include biogenesis of organelles, such as pilli and flagella, nutrient acquisition, virulence, and efflux of drugs and other toxins. Six distinct secretion systems have been shown to mediate protein export through the inner and outer membranes of Gram-negative bacteria. These pathways are highly conserved throughout the Gram-negative bacterial species. In Gram-positive bacteria, secreted proteins are commonly translocated across the single membrane by the Sec pathway or the two-arginine (Tat) pathway.

## Genes
* tolC (STM14_3859): outer membrane channel protein [K12340]
* ssaG (STM14_1702): type III secretion system apparatus protein [K03221]
* prgI (STM14_3472): needle complex major subunit [K03221]
* ssaC (STM14_1689): outer membrane secretin precursor [K03219]
* ssaJ (STM14_1705): needle complex inner membrane lipoprotein [K03222]
* ssaR (STM14_1715): type III secretion system protein [K03226]
* ssaS (STM14_1716): type III secretion system apparatus protein [K03227]
* ssaT (STM14_1717): type III secretion system apparatus protein [K03228]
* ssaU (STM14_1718): secretion system apparatus protein SsaU [K03229]
* ssaV (STM14_1710): secretion system apparatus protein SsaV [K03230]
* invA (STM14_3495): needle complex export protein [K03230]
* ssaN (STM14_1711): type III secretion system ATPase [K03224; EC 7.4.2.8]
* ssaQ (STM14_1714): type III secretion system protein [K03225]
* spaO (STM14_3490): surface presentation of antigens protein SpaO [K03225]
* secD (STM14_0482): preprotein translocase subunit SecD [K03072]
* secF (STM14_0483): preprotein translocase subunit SecF [K03074]
* secE (STM14_4984): preprotein translocase subunit SecE [K03073]
* secG (STM14_3976): preprotein translocase subunit SecG [K03075]
* secY (STM14_4123): preprotein translocase subunit SecY [K03076]
* yajC (STM14_0481): preprotein translocase subunit YajC [K03210]
* yidC (STM14_4637): putative inner membrane protein translocase component YidC [K03217]
* secA (STM14_0162): preprotein translocase subunit SecA [K03070; EC 7.4.2.8]
* yacA (STM14_0161): SecA regulator SecM [K13301]
* ftsY (STM14_4299): cell division protein FtsY [K03110]
* secB (STM14_4461): preprotein translocase subunit SecB [K03071]
* ffh (STM14_3281): signal recognition particle protein [K03106; EC 3.6.5.4]
* tatA (STM14_4779): twin argininte translocase protein A [K03116]
* tatB (STM14_4780): sec-independent translocase [K03117]
* tatC (STM14_4781): TatABCE protein translocation system subunit [K03118]
* tatE (STM14_0736): twin arginine translocase protein E [K03425]
* STM14_0338: putative cytoplasmic protein [K11904]
* STM14_0324: putative cytoplasmic protein [K11903]
* STM14_0327: putative cytoplasmic protein [K11903]
* STM14_3785: putative cytoplasmic protein [K11903]
* STM14_0328: putative outer membrane lipoprotein [K11906]
* STM14_0333: putative inner membrane protein [K11891]
* STM14_0330: hypothetical protein [K11892]
* STM14_0319: putative chaperone ATPase [K11907]
